Fatty acid synthesis in an organism or community that the file does not name
Subsystem of SRR9205642.asm1 (Gibbons-Lab/2021_microbiome_course_data), a genome-scale metabolic model of an organism or community that the file does not name. It holds 4 reactions and 7 genes.
The model file names no subsystems; reactions are grouped by the subsystem or pathway that their identifiers have in BiGG, VMH, KEGG or MetaCyc, so a group may be only a fragment of its pathway.

- Dodecanoyl-ACP (n-C12:0ACP) + 2 H+ + Malonyl-[acyl-carrier protein] + NADPH => Acyl carrier protein + CO2 + H2O + NADP+ + Cis-tetradec-7-enoyl-[acyl-carrier protein] (n-C14:1) in the cytosol. Fatty acid biosynthesis (n-C14:1), encoded by (k141_29_57 and k141_34_6 and k141_37_600 and k141_37_607) or (k141_29_57 and k141_34_6 and k141_37_607 and k141_45_26). MetaNetX MNXR99417.
- Acetyl-CoA + 23 H+ + 8 Malonyl CoA + 16 NADPH => 8 CO2 + 9 CoA + 7 H2O + 16 NADP+ + Octadecanoate (n-C18:0) in the cytosol. B-ketoacyl synthetase (octadecanoate) (EC 2.3.1.41), encoded by (k141_29_57 and k141_32_4 and k141_37_607 and k141_45_26) or (k141_17_605 and k141_29_57 and k141_32_4 and k141_37_607 and k141_45_26). MetaNetX MNXR100911.
- Acetyl-CoA + 22 H+ + 8 Malonyl CoA + 15 NADPH => 8 CO2 + 9 CoA + 7 H2O + 15 NADP+ + Octadecenoate (n-C18:1) in the cytosol. B-ketoacyl synthetase (n-C18:1), encoded by (k141_29_57 and k141_32_4 and k141_37_607 and k141_45_26) or (k141_17_605 and k141_29_57 and k141_32_4 and k141_37_607 and k141_45_26). MetaNetX MNXR100915.
- Acetyl-CoA + 19 H+ + 7 Malonyl CoA + 13 NADPH => 7 CO2 + 8 CoA + 6 H2O + Hexadecenoate (n-C16:1) + 13 NADP+ in the cytosol. B-ketoacyl synthetase (n-C16:1), encoded by (k141_29_57 and k141_32_4 and k141_37_607 and k141_45_26) or (k141_17_605 and k141_29_57 and k141_32_4 and k141_37_607 and k141_45_26). MetaNetX MNXR100923.